# Metabolic pathways - Cupriavidus malaysiensis (part 7 of 10)
KEGG pathway cup01100
Organism: Cupriavidus malaysiensis (Prokaryotes > Bacteria > Betaproteobacteria > Cupriavidus)
Derived from the reference map by orthology, which does not show that the pathway is active here.
Only part of this genome's gene assignments is listed here.

Further reactions:
* UDP-glucuronate <=> UDP-D-xylose. UDP-glucuronate <=> UDP-D-xylose + CO2 (R01384, EC 4.1.1.35). Catalysed by UDP-glucuronate decarboxylase: BKK80_34275.
* N-Acylsphingosine <=> Glucosylceramide. UDP-glucose + N-Acylsphingosine <=> UDP + Glucosylceramide (R01497, EC 2.4.1.80). Catalysed by ceramide glucosyltransferase: BKK80_29860.
* Nitrite <=> Ammonia. Ammonia + 3 NAD+ + 2 H2O <=> Nitrite + 3 NADH + 3 H+ (R00787, EC 1.7.1.15, 1.7.1.4). Catalysed by nitrite reductase (NADH) large subunit: BKK80_27935; nitrite reductase (NADH) small subunit: BKK80_27940; nitrite reductase [NAD(P)H] large subunit: BKK80_27945.
* Nitrite <=> Ammonia. Ammonia + 3 NADP+ + 2 H2O <=> Nitrite + 3 NADPH + 3 H+ (R00789, EC 1.7.1.4). Catalysed by nitrite reductase [NAD(P)H] large subunit: BKK80_27945.
* D-Arginine <=> 5-Guanidino-2-oxopentanoate. D-Arginine + Acceptor + H2O <=> 5-Guanidino-2-oxopentanoate + Ammonia + Reduced acceptor (R11018, EC 1.4.99.6). Catalysed by D-arginine dehydrogenase: BKK80_28025.
* Thiosulfate <=> Tetrathionate. 2 Thiosulfate + 2 Ferricytochrome c <=> Tetrathionate + 2 Ferrocytochrome c (R00029, EC 1.8.2.2). Catalysed by thiosulfate dehydrogenase: BKK80_29435.
* GDP-4-dehydro-6-deoxy-D-mannose <=> GDP-L-fucose. GDP-L-fucose + NADP+ <=> GDP-4-dehydro-6-deoxy-D-mannose + NADPH + H+ (R05692, EC 1.1.1.271). Catalysed by GDP-L-fucose synthase: BKK80_20240.
* Hexadecanoic acid <=> Palmitoyl-CoA. ATP + Hexadecanoic acid + CoA <=> AMP + Palmitoyl-CoA + Diphosphate (R01280, EC 6.2.1.3). Catalysed by long-chain-fatty-acid---CoA ligase: BKK80_03220, BKK80_07655, BKK80_07670, BKK80_18655, BKK80_18665, BKK80_19135, BKK80_23025, BKK80_23215, BKK80_25530, BKK80_25605, BKK80_25935, BKK80_33985.
* Ubiquinone + NADH + H+ => Ubiquinol + NAD+. Ubiquinone + NADH + H+ + 4 H+ <=> Ubiquinol + NAD+ + 4 H+ (R11945, EC 7.1.1.2). Catalysed by NADH-quinone oxidoreductase subunit A: BKK80_07235; NADH-quinone oxidoreductase subunit B: BKK80_07240, BKK80_24635; NADH-quinone oxidoreductase subunit C: BKK80_07245; NADH-quinone oxidoreductase subunit D: BKK80_07250; NADH-quinone oxidoreductase subunit E: BKK80_07255; NADH-quinone oxidoreductase subunit F: BKK80_07260; NADH-quinone oxidoreductase subunit G: BKK80_07265; NADH-quinone oxidoreductase subunit H: BKK80_07270; NADH-quinone oxidoreductase subunit I: BKK80_07275; NADH-quinone oxidoreductase subunit J: BKK80_07280; NADH-quinone oxidoreductase subunit K: BKK80_07285; NADH-quinone oxidoreductase subunit L: BKK80_07290; NADH-quinone oxidoreductase subunit M: BKK80_07295; NADH-quinone oxidoreductase subunit N: BKK80_07300.
* D-Ribose 5-phosphate <=> 5-Phospho-alpha-D-ribose 1-diphosphate. ATP + D-Ribose 5-phosphate <=> AMP + 5-Phospho-alpha-D-ribose 1-diphosphate (R01049, EC 2.7.6.1). Catalysed by ribose-phosphate pyrophosphokinase: BKK80_03580.
* Thiosulfate <=> Sulfate. Thiosulfate + 5 H2O + 8 Ferricytochrome c <=> 2 Sulfate + 8 Ferrocytochrome c + 10 H+ (R10151). Catalysed by L-cysteine S-thiosulfotransferase: BKK80_00190; L-cysteine S-thiosulfotransferase: BKK80_00185; S-sulfosulfanyl-L-cysteine sulfohydrolase: BKK80_00175; sulfane dehydrogenase subunit SoxC: BKK80_00220; sulfur-oxidizing protein SoxY: BKK80_00205, BKK80_28110; sulfur-oxidizing protein SoxZ: BKK80_00200; S-disulfanyl-L-cysteine oxidoreductase SoxD: BKK80_00215.
* Hydrogen sulfide <=> Sulfur. Hydrogen sulfide + 2 Ferricytochrome c <=> Sulfur + 2 Ferrocytochrome c + 2 H+ (R09499, EC 1.8.2.3). Catalysed by sulfide dehydrogenase [flavocytochrome c] flavoprotein chain: BKK80_00230; cytochrome subunit of sulfide dehydrogenase: BKK80_00235.
* 2-Oxoadipate <=> Glutaryl-CoA. 2-Oxoadipate + CoA + NAD+ <=> Glutaryl-CoA + CO2 + NADH + H+ (R01933, EC 1.2.1.-). Catalysed by dihydrolipoyl dehydrogenase: BKK80_13110, BKK80_14555, BKK80_29170, BKK80_31530; 2-oxoglutarate dehydrogenase E2 component (dihydrolipoamide succinyltransferase): BKK80_14560.
* 3-Dehydroshikimate <=> 3,4-Dihydroxybenzoate. 3-Dehydroshikimate <=> 3,4-Dihydroxybenzoate + H2O (R01627, EC 4.2.1.118). Catalysed by 3-dehydroshikimate dehydratase: BKK80_23125.
* Malonyl-[acyl-carrier protein] + Hexadecanoyl-[acp] <=> 3-Oxostearoyl-[acp]. Hexadecanoyl-[acp] + Malonyl-[acyl-carrier protein] <=> 3-Oxostearoyl-[acp] + Acyl-carrier protein + CO2 (R07762, EC 2.3.1.179, 2.3.1.41). Catalysed by 3-oxoacyl-[acyl-carrier-protein] synthase I: BKK80_27730, BKK80_29360; 3-oxoacyl-[acyl-carrier-protein] synthase II: BKK80_15590, BKK80_23870, BKK80_29345.
* 3-Oxostearoyl-[acp] <=> (3R)-3-Hydroxyoctadecanoyl-[acyl-carrier protein]. 3-Oxostearoyl-[acp] + NADPH + H+ <=> (3R)-3-Hydroxyoctadecanoyl-[acyl-carrier protein] + NADP+ (R07763, EC 1.1.1.100). Catalysed by 3-oxoacyl-[acyl-carrier protein] reductase: fabG, BKK80_06700, BKK80_18225, BKK80_21490, BKK80_22930, BKK80_24065, BKK80_29350, BKK80_31535, BKK80_33105.
* (3R)-3-Hydroxyoctadecanoyl-[acyl-carrier protein] <=> (2E)-Octadecenoyl-[acp]. (3R)-3-Hydroxyoctadecanoyl-[acyl-carrier protein] <=> (2E)-Octadecenoyl-[acp] + H2O (R07764, EC 2.3.1.-, 4.2.1.-). Catalysed by 3-hydroxyacyl-[acyl-carrier-protein] dehydratase: BKK80_10085, BKK80_27345.
* (2E)-Octadecenoyl-[acp] <=> Octadecanoyl-[acyl-carrier protein]. (2E)-Octadecenoyl-[acp] + NADH + H+ <=> Octadecanoyl-[acyl-carrier protein] + NAD+ (R07765, EC 1.3.1.9). Catalysed by enoyl-[acyl-carrier protein] reductase I: BKK80_05145, BKK80_15025.
* Octanoic acid <=> [Lipoyl-carrier protein E2]-N6-octanoyl-L-lysine. ATP + Octanoic acid + Lipoyl-carrier protein E2 <=> [Lipoyl-carrier protein E2]-N6-octanoyl-L-lysine + AMP + Diphosphate (R12429, EC 6.3.1.20). Catalysed by lipoate---protein ligase: BKK80_28295.
* Retinol <=> Retinal. Retinol + NAD+ <=> Retinal + NADH + H+ (R02124, EC 1.1.1.1). Catalysed by S-(hydroxymethyl)glutathione dehydrogenase / alcohol dehydrogenase: BKK80_23490, BKK80_25460, BKK80_32880; alcohol dehydrogenase, propanol-preferring: BKK80_15350, BKK80_31200.
* CoA <=> Acyl-carrier protein. CoA + Apo-[acyl-carrier protein] <=> Adenosine 3',5'-bisphosphate + Acyl-carrier protein (R01625, EC 2.7.8.7). Catalysed by holo-[acyl-carrier protein] synthase: BKK80_15520.
* Acetyl-CoA <=> Malonyl-CoA. Malonyl-CoA <=> Acetyl-CoA + CO2 (R00233, EC 4.1.1.9). Catalysed by malonyl-CoA decarboxylase: BKK80_17340.
* Acetoacetyl-CoA <=> Acetoacetate. Succinyl-CoA + Acetoacetate <=> Succinate + Acetoacetyl-CoA (R00410, EC 2.8.3.5). Catalysed by 3-oxoacid CoA-transferase subunit A: BKK80_09795; 3-oxoacid CoA-transferase subunit B: BKK80_09800.
* Acetoacetyl-CoA <=> Acetoacetate. ATP + Acetoacetate + CoA <=> AMP + Diphosphate + Acetoacetyl-CoA (R01357, EC 6.2.1.16). Catalysed by acetoacetyl-CoA synthetase: BKK80_01485, BKK80_16795.
* Acetoacetyl-CoA <=> (S)-3-Hydroxybutanoyl-CoA. (S)-3-Hydroxybutanoyl-CoA + NADP+ <=> Acetoacetyl-CoA + NADPH + H+ (R01976, EC 1.1.1.157). Catalysed by 3-hydroxybutyryl-CoA dehydrogenase: BKK80_03205, BKK80_07585, BKK80_25295.
* (R)-3-Hydroxybutanoyl-CoA <=> Poly-beta-hydroxybutyrate. n (R)-3-Hydroxybutanoyl-CoA <=> Poly-beta-hydroxybutyrate + n CoA (R04254, EC 2.3.1.304). Catalysed by poly[(R)-3-hydroxyalkanoate] polymerase subunit PhaC: BKK80_12865, BKK80_26465.
* Poly-beta-hydroxybutyrate <=> (R)-3-((R)-3-Hydroxybutanoyloxy)butanoate. Poly-beta-hydroxybutyrate + H2O <=> Poly[(R)-3-hydroxybutanoate]x + (R)-3-((R)-3-Hydroxybutanoyloxy)butanoate (R05118, EC 3.1.1.75). Catalysed by poly(3-hydroxybutyrate) depolymerase: BKK80_07900, BKK80_09370, BKK80_16805, BKK80_26410, BKK80_30885.
* (R)-3-((R)-3-Hydroxybutanoyloxy)butanoate <=> (R)-3-Hydroxybutanoate. (R)-3-((R)-3-Hydroxybutanoyloxy)butanoate + H2O <=> 2 (R)-3-Hydroxybutanoate (R00048, EC 3.1.1.22). Catalysed by hydroxybutyrate-dimer hydrolase: BKK80_30880.
* Crotonoyl-CoA <=> Butanoyl-CoA. Butanoyl-CoA + NAD+ <=> Crotonoyl-CoA + NADH + H+ (R01171, EC 1.3.1.44). Catalysed by enoyl-[acyl-carrier protein] reductase / trans-2-enoyl-CoA reductase (NAD+): BKK80_24630.
* 3-Oxopropanoate <=> beta-Alanine. L-Alanine + 3-Oxopropanoate <=> Pyruvate + beta-Alanine (R00907, EC 2.6.1.18). Catalysed by beta-alanine--pyruvate transaminase: BKK80_03175.
* 3-Oxopropanoate <=> beta-Alanine. beta-Alanine + 2-Oxoglutarate <=> 3-Oxopropanoate + L-Glutamate (R00908, EC 2.6.1.19). Catalysed by 4-aminobutyrate aminotransferase: BKK80_20505, BKK80_21315.
* Propanoyl-CoA <=> Propanoyl phosphate. Propanoyl-CoA + Orthophosphate <=> Propanoyl phosphate + CoA (R00921, EC 2.3.1.8). Catalysed by phosphate acetyltransferase: BKK80_05135, BKK80_30930.
* Methylmalonate <=> (R)-Methylmalonyl-CoA. Methylmalonate + CoA + ATP <=> (R)-Methylmalonyl-CoA + AMP + Diphosphate (R03383, EC 6.2.1.-). Catalysed by malonyl-CoA/methylmalonyl-CoA synthetase: BKK80_17325.
* Propanoyl-CoA <=> 2-Methylacetoacetyl-CoA. Propanoyl-CoA + Acetyl-CoA <=> CoA + 2-Methylacetoacetyl-CoA (R00927, EC 2.3.1.16). Catalysed by acetyl-CoA acyltransferase: BKK80_11480, BKK80_23415, BKK80_25525, BKK80_30200, BKK80_04020, BKK80_07325.
* Propanoyl-CoA <=> Enzyme N6-(S-propyldihydrolipoyl)lysine. Propanoyl-CoA + Enzyme N6-(dihydrolipoyl)lysine <=> CoA + Enzyme N6-(S-propyldihydrolipoyl)lysine (R10998, EC 2.3.1.168). Catalysed by 2-oxoisovalerate dehydrogenase E2 component (dihydrolipoyl transacylase): BKK80_24565.
* 2-Chloro-3-oxoadipate <=> 2,5-Dichloro-4-oxohex-2-enedioate. 2,5-Dichloro-4-oxohex-2-enedioate + 2 NADH + 2 H+ <=> 2-Chloro-3-oxoadipate + Hydrochloric acid + 2 NAD+ (R06848, EC 1.3.1.32). Catalysed by maleylacetate reductase: BKK80_28795.
* 2,5-Dichloro-4-oxohex-2-enedioate <=> 2,5-Dichloro-carboxymethylenebut-2-en-4-olide. 2,5-Dichloro-carboxymethylenebut-2-en-4-olide + H2O <=> 2,5-Dichloro-4-oxohex-2-enedioate (R06835, EC 3.1.1.45). Catalysed by carboxymethylenebutenolidase: BKK80_04600, BKK80_16330, BKK80_19735, BKK80_20905.
* L-Glutamate <=> L-Glutamine. L-Glutamine + H2O <=> L-Glutamate + Ammonia (R00256, EC 3.5.1.2, 3.5.1.38, 6.3.5.5). Catalysed by glutaminase: BKK80_29090; carbamoyl-phosphate synthase large subunit: BKK80_15145, BKK80_31855; carbamoyl-phosphate synthase small subunit: BKK80_15155; glutamin-(asparagin-)ase: BKK80_10540.
* L-Glutamate <=> D-Glutamate (R00260, EC 5.1.1.3). Catalysed by glutamate racemase: BKK80_15415.
* 2-Oxoglutarate <=> L-Glutamate. 2 L-Glutamate + NADP+ <=> L-Glutamine + 2-Oxoglutarate + NADPH + H+ (R00114, EC 1.4.1.13). Catalysed by glutamate synthase (NADPH) large chain: BKK80_19460; glutamate synthase (NADPH) small chain: gltD.
* L-Glutamate <=> (S)-1-Pyrroline-5-carboxylate. (S)-1-Pyrroline-5-carboxylate + NAD+ + 2 H2O <=> L-Glutamate + NADH + H+ (R00707, EC 1.2.1.88). Catalysed by RHH-type transcriptional regulator, proline utilization regulon repressor / proline dehydrogenase / delta 1-pyrroline-5-carboxylate dehydrogenase: putA.
* 2-Oxoglutarate <=> L-Glutamate. L-Glutamate + NAD+ + H2O <=> 2-Oxoglutarate + Ammonia + NADH + H+ (R00243, EC 1.4.1.2, 1.4.1.3). Catalysed by glutamate dehydrogenase (NAD(P)+): BKK80_04070; glutamate dehydrogenase: BKK80_13230.
* Glyoxylate <=> 2-Hydroxy-3-oxopropanoate. 2 Glyoxylate <=> 2-Hydroxy-3-oxopropanoate + CO2 (R00013, EC 4.1.1.47). Catalysed by tartronate-semialdehyde synthase: BKK80_00380.
* 2-Hydroxy-3-oxopropanoate <=> 2-Dehydro-3-deoxy-D-glucarate. 2-Hydroxy-3-oxopropanoate + Pyruvate <=> 2-Dehydro-3-deoxy-D-glucarate (R03277, EC 4.1.2.20). Catalysed by 2-dehydro-3-deoxyglucarate aldolase: BKK80_26015.
* Glyoxylate <=> Glycolate. Glycolate + NADP+ <=> Glyoxylate + NADPH + H+ (R00465, EC 1.1.1.79). Catalysed by glyoxylate/hydroxypyruvate/2-ketogluconate reductase: BKK80_15690; glyoxylate/hydroxypyruvate reductase: BKK80_01955, BKK80_02630, BKK80_21515.
* (4R)-4-Hydroxy-2-oxoglutarate <=> L-erythro-4-Hydroxyglutamate. L-erythro-4-Hydroxyglutamate + 2-Oxoglutarate <=> (4R)-4-Hydroxy-2-oxoglutarate + L-Glutamate (R05052, EC 2.6.1.1). Catalysed by aspartate aminotransferase: BKK80_05040, BKK80_11335, BKK80_27120.
* L-erythro-4-Hydroxyglutamate <=> L-1-Pyrroline-3-hydroxy-5-carboxylate. L-1-Pyrroline-3-hydroxy-5-carboxylate + NAD+ + 2 H2O <=> L-erythro-4-Hydroxyglutamate + NADH + H+ (R04444, EC 1.2.1.88). Catalysed by RHH-type transcriptional regulator, proline utilization regulon repressor / proline dehydrogenase / delta 1-pyrroline-5-carboxylate dehydrogenase: putA.
* L-erythro-4-Hydroxyglutamate <=> L-1-Pyrroline-3-hydroxy-5-carboxylate. L-1-Pyrroline-3-hydroxy-5-carboxylate + NADP+ + 2 H2O <=> L-erythro-4-Hydroxyglutamate + NADPH + H+ (R04445, EC 1.2.1.88). Catalysed by RHH-type transcriptional regulator, proline utilization regulon repressor / proline dehydrogenase / delta 1-pyrroline-5-carboxylate dehydrogenase: putA.
* L-erythro-4-Hydroxyglutamate <=> L-4-Hydroxyglutamate semialdehyde. L-erythro-4-Hydroxyglutamate + NADH + H+ <=> L-4-Hydroxyglutamate semialdehyde + NAD+ + H2O (R05051, EC 1.2.1.88). Catalysed by RHH-type transcriptional regulator, proline utilization regulon repressor / proline dehydrogenase / delta 1-pyrroline-5-carboxylate dehydrogenase: putA.
* (4R)-4-Hydroxy-2-oxoglutarate <=> L-erythro-4-Hydroxyglutamate. D-Aspartate + (4R)-4-Hydroxy-2-oxoglutarate <=> Oxaloacetate + L-erythro-4-Hydroxyglutamate (R05053, EC 2.6.1.21). Catalysed by D-alanine transaminase: BKK80_10470.
* Glyoxylate <=> Glycolate. Glycolate + Acceptor <=> Glyoxylate + Reduced acceptor (R00476, EC 1.1.99.14). Catalysed by glycolate dehydrogenase FAD-linked subunit: BKK80_17865; glycolate dehydrogenase FAD-binding subunit: BKK80_17875; glycolate dehydrogenase iron-sulfur subunit: BKK80_17880.
* Hydroxypyruvate <=> 2-Hydroxy-3-oxopropanoate (R01394, EC 5.3.1.22). Catalysed by hydroxypyruvate isomerase: BKK80_00385.
* Glycine <=> L-2-Amino-3-oxobutanoic acid. Acetyl-CoA + Glycine <=> CoA + L-2-Amino-3-oxobutanoic acid (R00371, EC 2.3.1.29). Catalysed by glycine C-acetyltransferase: BKK80_28415.
* Glycine <=> L-Threonine. L-Threonine <=> Glycine + Acetaldehyde (R00751, EC 4.1.2.48). Catalysed by threonine aldolase: BKK80_16395.
* L-Threonine <=> L-2-Amino-3-oxobutanoic acid. L-Threonine + NAD+ <=> L-2-Amino-3-oxobutanoic acid + NADH + H+ (R01465, EC 1.1.1.103). Catalysed by threonine 3-dehydrogenase: BKK80_28410.
* D-Threonine <=> Glycine. D-Threonine <=> Glycine + Acetaldehyde (R08195, EC 4.1.2.42). Catalysed by D-threonine aldolase: BKK80_26875.
* alpha-Aminopropiononitrile <=> Alanine. alpha-Aminopropiononitrile + 2 H2O <=> Alanine + Ammonia (R03542, EC 3.5.5.1). Catalysed by nitrilase: BKK80_30560.
* gamma-Amino-gamma-cyanobutanoate <=> Glutamate. gamma-Amino-gamma-cyanobutanoate + 2 H2O <=> Glutamate + Ammonia (R01887, EC 3.5.5.1). Catalysed by nitrilase: BKK80_30560.
* L-Aspartate <=> D-Aspartate (R00491, EC 5.1.1.13). Catalysed by aspartate racemase: BKK80_32930.
* Pyruvate <=> (S)-Lactate. (S)-Lactate + 2 Ferricytochrome c <=> Pyruvate + 2 Ferrocytochrome c + 2 H+ (R00196, EC 1.1.2.3). Catalysed by L-lactate dehydrogenase (cytochrome): BKK80_23735.
* Acetate <=> Acetyl-CoA. ATP + Acetate + CoA <=> ADP + Acetyl-CoA + Orthophosphate (R00229, EC 6.2.1.13). Catalysed by acetate---CoA ligase (ADP-forming): BKK80_05215, BKK80_26560, BKK80_33445.
* Acetate <=> Acetyl adenylate. ATP + Acetate <=> Diphosphate + Acetyl adenylate (R00316, EC 6.2.1.1). Catalysed by acetyl-CoA synthetase: BKK80_08100, BKK80_15405, BKK80_22745, BKK80_25330.
* Acetyl adenylate <=> Acetyl-CoA. Acetyl adenylate + CoA <=> AMP + Acetyl-CoA (R00236, EC 6.2.1.1). Catalysed by acetyl-CoA synthetase: BKK80_08100, BKK80_15405, BKK80_22745, BKK80_25330.
* Acetaldehyde <=> Acetate. Acetaldehyde + NAD+ + H2O <=> Acetate + NADH + H+ (R00710, EC 1.2.1.3). Catalysed by aldehyde dehydrogenase (NAD+): BKK80_06165, BKK80_10510.
* Acetaldehyde <=> Acetate. Acetaldehyde + NADP+ + H2O <=> Acetate + NADPH + H+ (R00711, EC 1.2.1.-). Catalysed by aldehyde dehydrogenase: BKK80_28095.
* Acetaldehyde <=> Phosphonoacetaldehyde. Phosphonoacetaldehyde + H2O <=> Acetaldehyde + Orthophosphate (R00747, EC 3.11.1.1). Catalysed by phosphonoacetaldehyde hydrolase: BKK80_09575.
* Methylphosphonate <=> alpha-D-Ribose 1-methylphosphonate 5-triphosphate. ATP + Methylphosphonate <=> alpha-D-Ribose 1-methylphosphonate 5-triphosphate + Adenine (R10185, EC 2.7.8.37). Catalysed by alpha-D-ribose 1-methylphosphonate 5-triphosphate synthase subunit PhnL: BKK80_28585; alpha-D-ribose 1-methylphosphonate 5-triphosphate synthase subunit PhnI: BKK80_28600; alpha-D-ribose 1-methylphosphonate 5-triphosphate synthase subunit PhnH: BKK80_28605; alpha-D-ribose 1-methylphosphonate 5-triphosphate synthase subunit PhnG: BKK80_28610.
* alpha-D-Ribose 1-methylphosphonate 5-triphosphate <=> alpha-D-Ribose 1-methylphosphonate 5-phosphate. alpha-D-Ribose 1-methylphosphonate 5-triphosphate + H2O <=> alpha-D-Ribose 1-methylphosphonate 5-phosphate + Diphosphate (R10186, EC 3.6.1.63). Catalysed by alpha-D-ribose 1-methylphosphonate 5-triphosphate diphosphatase: BKK80_28580, BKK80_28620.
* alpha-D-Ribose 1-methylphosphonate 5-phosphate <=> alpha-D-Ribose 1,2-cyclic phosphate 5-phosphate. alpha-D-Ribose 1-methylphosphonate 5-phosphate + S-Adenosyl-L-methionine + Reduced acceptor <=> alpha-D-Ribose 1,2-cyclic phosphate 5-phosphate + Methane + L-Methionine + 5'-Deoxyadenosine + Acceptor (R10204, EC 4.7.1.1). Catalysed by alpha-D-ribose 1-methylphosphonate 5-phosphate C-P lyase: BKK80_28595.
* D-Ribose 1,5-bisphosphate <=> 5-Phospho-alpha-D-ribose 1-diphosphate. D-Ribose 1,5-bisphosphate + ATP <=> 5-Phospho-alpha-D-ribose 1-diphosphate + ADP (R06836, EC 2.7.4.23). Catalysed by ribose 1,5-bisphosphokinase: BKK80_28630.
* (S)-Lactate <=> Lactoyl-CoA. Lactoyl-CoA + Propanoate <=> (S)-Lactate + Propanoyl-CoA (R01449, EC 2.8.3.1). Catalysed by propionate CoA-transferase: BKK80_16240, BKK80_30875.
* Pyruvate <=> (R)-Lactate. (R)-Lactate + 2 Ferricytochrome c <=> Pyruvate + 2 Ferrocytochrome c + 2 H+ (R00197, EC 1.1.2.4). Catalysed by D-lactate dehydrogenase (cytochrome): BKK80_17855.
* Acetyl phosphate <=> Acetate. Acetyl phosphate + H2O <=> Acetate + Orthophosphate (R00317, EC 3.6.1.7). Catalysed by acylphosphatase: BKK80_18845.
* Pyruvate <=> Acetyl-CoA. Pyruvate + CoA + NAD+ <=> Acetyl-CoA + CO2 + NADH + H+ (R00209, EC 1.2.1.104). Catalysed by pyruvate dehydrogenase E1 component: BKK80_13125; dihydrolipoyl dehydrogenase: BKK80_13110, BKK80_14555, BKK80_29170, BKK80_31530; pyruvate dehydrogenase E2 component (dihydrolipoyllysine-residue acetyltransferase): BKK80_13120, BKK80_20765, BKK80_31525.
* Pyruvate <=> L-Cysteine. L-Cysteine + H2O <=> Hydrogen sulfide + Pyruvate + Ammonia (R00782, EC 4.4.1.13). Catalysed by cysteine-S-conjugate beta-lyase: BKK80_11360, BKK80_12810.
* L-Cystine <=> Thiocysteine. L-Cystine + H2O <=> Pyruvate + Ammonia + Thiocysteine (R02408, EC 4.4.1.13). Catalysed by cysteine-S-conjugate beta-lyase: BKK80_11360, BKK80_12810.
* L-Cysteate <=> 3-Sulfopyruvate. L-Cysteate + 2-Oxoglutarate <=> 3-Sulfopyruvate + L-Glutamate (R02433, EC 2.6.1.1). Catalysed by aspartate aminotransferase: BKK80_05040, BKK80_11335, BKK80_27120.
* Pyruvate <=> D-Alanine. D-Alanine + 2-Oxoglutarate <=> Pyruvate + D-Glutamate (R01148, EC 2.6.1.21). Catalysed by D-alanine transaminase: BKK80_10470.
* D-Alanine <=> D-Alanyl-D-alanine. ATP + 2 D-Alanine <=> ADP + Orthophosphate + D-Alanyl-D-alanine (R01150, EC 6.3.2.4). Catalysed by D-alanine-D-alanine ligase: BKK80_18575, BKK80_28225.
* Pyruvate <=> D-Alanine. D-Amino acid + Pyruvate <=> 2-Oxo acid + D-Alanine (R01344, EC 2.6.1.21). Catalysed by D-alanine transaminase: BKK80_10470.
* Pyruvate <=> Mercaptopyruvate. Mercaptopyruvate + Thioredoxin <=> Hydrogen sulfide + Pyruvate + Thioredoxin disulfide (R03105, EC 2.8.1.2). Catalysed by thiosulfate/3-mercaptopyruvate sulfurtransferase: BKK80_16320.
* L-Cysteine <=> D-Cysteine (R00903, EC 5.1.1.10). Catalysed by amino-acid racemase: BKK80_11410.
* Pyruvate <=> Acetate. Pyruvate + Ubiquinone + H2O <=> Acetate + Ubiquinol + CO2 (R03145, EC 1.2.5.1). Catalysed by pyruvate dehydrogenase (quinone): BKK80_34310.
* 3-Sulfinylpyruvate <=> 3-Sulfino-L-alanine. 3-Sulfino-L-alanine + 2-Oxoglutarate <=> 3-Sulfinylpyruvate + L-Glutamate (R02619, EC 2.6.1.1). Catalysed by aspartate aminotransferase: BKK80_05040, BKK80_11335, BKK80_27120.
* L-Cysteine + [Enzyme]-cysteine <=> [Enzyme]-S-sulfanylcysteine. [Enzyme]-cysteine + L-Cysteine <=> [Enzyme]-S-sulfanylcysteine + L-Alanine (R07460, EC 2.8.1.7). Catalysed by cysteine desulfurase: BKK80_07930, BKK80_30825.
* Sulfoacetaldehyde <=> Acetyl phosphate. Sulfoacetaldehyde + Orthophosphate <=> Acetyl phosphate + Sulfite (R05651, EC 2.3.3.15). Catalysed by sulfoacetaldehyde acetyltransferase: BKK80_30925.
* Mercaptopyruvate <=> L-Cysteine. L-Cysteine + 2-Oxoglutarate <=> Mercaptopyruvate + Glutamate (R00896, EC 2.6.1.1). Catalysed by aspartate aminotransferase: BKK80_05040, BKK80_11335, BKK80_27120.
* Phosphoenolpyruvate <=> Pyruvate. Nucleoside triphosphate + Pyruvate <=> NDP + Phosphoenolpyruvate (R02320, EC 2.7.1.40). Catalysed by pyruvate kinase: BKK80_00400, BKK80_04780, BKK80_21535.
* Oxaloacetate <=> L-Aspartate. L-Aspartate + H2O + Oxygen <=> Oxaloacetate + Ammonia + Hydrogen peroxide (R00357, EC 1.4.3.16). Catalysed by L-aspartate oxidase: BKK80_17595.
* 2-Oxoglutarate <=> Succinyl-CoA. 2-Oxoglutarate + CoA + NAD+ <=> Succinyl-CoA + CO2 + NADH + H+ (R08549, EC 1.2.1.105). Catalysed by 2-oxoglutarate dehydrogenase E1 component: BKK80_14565; dihydrolipoyl dehydrogenase: BKK80_13110, BKK80_14555, BKK80_29170, BKK80_31530; 2-oxoglutarate dehydrogenase E2 component (dihydrolipoamide succinyltransferase): BKK80_14560.
* D-Glutamate <=> D-Glutamine. D-Glutamine + H2O <=> D-Glutamate + Ammonia (R01579, EC 3.5.1.2, 3.5.1.38). Catalysed by glutaminase: BKK80_29090; glutamin-(asparagin-)ase: BKK80_10540.
* L-Glutamine <=> D-Glutamine (R00579, EC 5.1.1.10). Catalysed by amino-acid racemase: BKK80_11410.
* (3S)-Citramalyl-CoA <=> (S)-2-Methylmalate. Succinyl-CoA + (S)-2-Methylmalate <=> Succinate + (3S)-Citramalyl-CoA (R03154, EC 2.8.3.22). Catalysed by itaconate CoA-transferase: BKK80_23065, BKK80_23830, BKK80_25500, BKK80_32960.
* trans,trans-Farnesyl diphosphate <=> Squalene. 2 trans,trans-Farnesyl diphosphate + NADPH + H+ <=> Squalene + 2 Diphosphate + NADP+ (R06223, EC 2.5.1.21). Catalysed by farnesyl-diphosphate farnesyltransferase: BKK80_22805.
* 5'-Methylthioadenosine <=> 5'-S-Methyl-5'-thioinosine. 5'-Methylthioadenosine + H2O <=> 5'-S-Methyl-5'-thioinosine + Ammonia (R09660, EC 3.5.4.31). Catalysed by 5-methylthioadenosine/S-adenosylhomocysteine deaminase: BKK80_21830.
* Succinate semialdehyde <=> 2,4-Dihydroxyhept-2-enedioate. Succinate semialdehyde + Pyruvate <=> 2,4-Dihydroxyhept-2-enedioate (R01647, EC 4.1.2.52). Catalysed by 4-hydroxy-2-oxoheptanedioate aldolase: BKK80_20945, BKK80_28725.
* 4-Hydroxybutanoic acid <=> Succinate semialdehyde. 4-Hydroxybutanoic acid + NAD+ <=> Succinate semialdehyde + NADH + H+ (R01644, EC 1.1.1.61). Catalysed by 4-hydroxybutyrate dehydrogenase: BKK80_11385.
* 2-Hydroxy-2,4-pentadienoate <=> 2-Hydroxy-6-oxonona-2,4-diene-1,9-dioate. 2-Hydroxy-2,4-pentadienoate + Succinate <=> 2-Hydroxy-6-oxonona-2,4-diene-1,9-dioate + H2O (R02603, EC 3.7.1.14). Catalysed by 2-hydroxy-6-oxonona-2,4-dienedioate hydrolase: BKK80_21895, BKK80_30990.
* 2-Hydroxy-2,4-pentadienoate <=> 2-Hydroxy-6-oxoocta-2,4,7-trienoate. 2-Hydroxy-6-oxoocta-2,4,7-trienoate + H2O <=> 2-Hydroxy-2,4-pentadienoate + Acrylic acid (R05362, EC 3.7.1.9). Catalysed by 2-hydroxymuconate-semialdehyde hydrolase: BKK80_32180.
* 2-Hydroxy-6-oxoocta-2,4,7-trienoate <=> 3-Vinylcatechol. 3-Vinylcatechol + Oxygen <=> 2-Hydroxy-6-oxoocta-2,4,7-trienoate (R05404, EC 1.13.11.2). Catalysed by catechol 2,3-dioxygenase: BKK80_29240.
* cis-1,2-Dihydro-3-ethylcatechol <=> Ethylbenzene. Ethylbenzene + Oxygen + NADH + H+ <=> cis-1,2-Dihydro-3-ethylcatechol + NAD+ (R05440, EC 1.14.12.-). Catalysed by ethylbenzene dioxygenase subunit alpha: BKK80_32565; ethylbenzene dioxygenase subunit beta: BKK80_32560.
* 2-Methylpropanoyl-CoA <=> 2-Methylprop-2-enoyl-CoA. 2-Methylpropanoyl-CoA + Acceptor <=> 2-Methylprop-2-enoyl-CoA + Reduced acceptor (R02661, EC 1.3.8.1, 1.3.8.7). Catalysed by butyryl-CoA dehydrogenase: BKK80_02580; acyl-CoA dehydrogenase: BKK80_01250, BKK80_07365, BKK80_07505, BKK80_07685, BKK80_15175, BKK80_20135, BKK80_22385, BKK80_23070, BKK80_27665, BKK80_33990.
* 2-Methylprop-2-enoyl-CoA <=> (S)-3-Hydroxyisobutyryl-CoA. 2-Methylprop-2-enoyl-CoA + H2O <=> (S)-3-Hydroxyisobutyryl-CoA (R04224, EC 4.2.1.17). Catalysed by enoyl-CoA hydratase: BKK80_18760.
* (S)-3-Hydroxyisobutyrate <=> (S)-Methylmalonate semialdehyde. (S)-3-Hydroxyisobutyrate + NAD+ <=> (S)-Methylmalonate semialdehyde + NADH + H+ (R05066, EC 1.1.1.31). Catalysed by 3-hydroxyisobutyrate dehydrogenase: BKK80_01910, BKK80_06940, BKK80_25320, BKK80_27655.
* (S)-Methylmalonate semialdehyde <=> Propanoyl-CoA. (S)-Methylmalonate semialdehyde + CoA + NAD+ <=> Propanoyl-CoA + CO2 + NADH + H+ (R00935, EC 1.2.1.27). Catalysed by malonate-semialdehyde dehydrogenase (acetylating) / methylmalonate-semialdehyde dehydrogenase: BKK80_06945, BKK80_24495, BKK80_25325.
* (S)-Methylmalonate semialdehyde <=> Methylmalonate. (S)-Methylmalonate semialdehyde + NAD+ + H2O <=> Methylmalonate + NADH + H+ (R03869, EC 1.2.1.3). Catalysed by aldehyde dehydrogenase (NAD+): BKK80_06165, BKK80_10510.
* (S)-Methylmalonate semialdehyde <=> L-3-Aminoisobutanoate. L-Alanine + (S)-Methylmalonate semialdehyde <=> Pyruvate + L-3-Aminoisobutanoate (R04187, EC 2.6.1.18). Catalysed by beta-alanine--pyruvate transaminase: BKK80_03175.
* (S)-Methylmalonate semialdehyde <=> L-3-Aminoisobutanoate. L-3-Aminoisobutanoate + 2-Oxoglutarate <=> (S)-Methylmalonate semialdehyde + L-Glutamate (R04188, EC 2.6.1.22). Catalysed by 4-aminobutyrate aminotransferase / (S)-3-amino-2-methylpropionate transaminase / 5-aminovalerate transaminase: BKK80_20505.
* 2-Methylpropanoyl-CoA <=> [Dihydrolipoyllysine-residue (2-methylpropanoyl)transferase] S-(2-methylpropanoyl)dihydrolipoyllysine. 2-Methylpropanoyl-CoA + Enzyme N6-(dihydrolipoyl)lysine <=> CoA + [Dihydrolipoyllysine-residue (2-methylpropanoyl)transferase] S-(2-methylpropanoyl)dihydrolipoyllysine (R02662, EC 2.3.1.168). Catalysed by 2-oxoisovalerate dehydrogenase E2 component (dihydrolipoyl transacylase): BKK80_24565.
* D-Phenylalanine <=> Phenylpyruvate. D-Phenylalanine + H2O + Quinone <=> Phenylpyruvate + Ammonia + Hydroquinone (R01374, EC 1.4.5.1). Catalysed by D-amino-acid dehydrogenase: BKK80_06470, BKK80_24420, BKK80_28695, BKK80_29195.
* Phenylpyruvate <=> 2-Hydroxyphenylacetate. Phenylpyruvate + Oxygen <=> 2-Hydroxyphenylacetate + CO2 (R01372, EC 1.13.11.27). Catalysed by 4-hydroxyphenylpyruvate dioxygenase: BKK80_23155, BKK80_24270.
* D-Phenylalanine <=> Phenylpyruvate. D-Phenylalanine + 2-Oxoglutarate <=> Phenylpyruvate + D-Glutamate (R01582, EC 2.6.1.21). Catalysed by D-alanine transaminase: BKK80_10470.
* 2-Phenylacetamide <=> Phenylacetic acid. 2-Phenylacetamide + H2O <=> Phenylacetic acid + Ammonia (R02540, EC 3.5.1.4). Catalysed by amidase: BKK80_03845, BKK80_10520, BKK80_11840, BKK80_19225, BKK80_22890, BKK80_23555, BKK80_24725, BKK80_26870, BKK80_28210, BKK80_33305, BKK80_33500.
* Phenylacetic acid <=> Phenylacetaldehyde. Phenylacetaldehyde + NAD+ + H2O <=> Phenylacetic acid + NADH + H+ (R02536, EC 1.2.1.39). Catalysed by phenylacetaldehyde dehydrogenase: BKK80_22970.
* Benzene-1,2,4-triol <=> 2-Maleylacetate. Benzene-1,2,4-triol + Oxygen <=> 2-Maleylacetate (R03891, EC 1.13.11.37). Catalysed by hydroxyquinol 1,2-dioxygenase: BKK80_28790, BKK80_33020.
* Benzene-1,2,4-triol <=> 3-Hydroxy-cis,cis-muconate. Benzene-1,2,4-triol + Oxygen <=> 3-Hydroxy-cis,cis-muconate (R04061, EC 1.13.11.37). Catalysed by hydroxyquinol 1,2-dioxygenase: BKK80_28790, BKK80_33020.
* 2,5-Dihydroxybenzoate <=> Maleylpyruvate. 2,5-Dihydroxybenzoate + Oxygen <=> Maleylpyruvate (R02656, EC 1.13.11.4). Catalysed by gentisate 1,2-dioxygenase: BKK80_09435, BKK80_21705.
* 3-Fumarylpyruvate <=> Fumarate + Pyruvate. 3-Fumarylpyruvate + H2O <=> Fumarate + Pyruvate (R01085, EC 3.7.1.20). Catalysed by fumarylpyruvate hydrolase: BKK80_03530, BKK80_09440, BKK80_21810.
* L-Phenylalanine <=> 2-Phenylacetamide. L-Phenylalanine + Oxygen <=> 2-Phenylacetamide + CO2 (R00698, EC 1.11.1.21). Catalysed by catalase-peroxidase: BKK80_12290, BKK80_12675.
* L-Phenylalanine <=> L-Tyrosine. Tetrahydrobiopterin + L-Phenylalanine + Oxygen <=> Dihydrobiopterin + L-Tyrosine + H2O (R01795, EC 1.14.16.1). Catalysed by phenylalanine-4-hydroxylase: BKK80_00810.
* 4-Hydroxyphenylacetaldehyde <=> 4-Hydroxyphenylacetate. 4-Hydroxyphenylacetaldehyde + NAD+ + H2O <=> 4-Hydroxyphenylacetate + NADH + H+ (R02695, EC 1.2.1.39). Catalysed by phenylacetaldehyde dehydrogenase: BKK80_22970.
* Mandelonitrile <=> Prunasin. Prunasin + H2O <=> Mandelonitrile + D-Glucose (R02558, EC 3.2.1.21). Catalysed by beta-glucosidase: BKK80_33240, BKK80_33510.
* Prunasin <=> Amygdalin. Prunasin + D-Glucose <=> Amygdalin + H2O (R02985, EC 3.2.1.21). Catalysed by beta-glucosidase: BKK80_33240, BKK80_33510.
* Quercetin <=> Isoquercitrin. Isoquercitrin + H2O <=> Quercetin + beta-D-Glucose (R13065, EC 3.2.1.21). Catalysed by beta-glucosidase: BKK80_33240, BKK80_33510.
